Transport, Peroxisomal in an organism or community that the file does not name
Subsystem of prueba_sbml (anvasquezre/cobrapy_pipeline), a genome-scale metabolic model of an organism or community that the file does not name. It holds 5 reactions.
The model file names no subsystems; reactions are grouped by the subsystem or pathway that their identifiers have in BiGG, VMH, KEGG or MetaCyc, so a group may be only a fragment of its pathway.

1. Acetate transport via diffusion (Extracellular)
   Acetate [periplasm] <-> Acetate [extracellular space] + H+ [extracellular space]

2. H2O transport via diffusion  (Extracellular)
   H2O [periplasm] <-> H2O [extracellular space]

3. CO2 transporter via diffusion (Extracellular)
   CO2 [periplasm] <-> CO2 [extracellular space]

4. Ammonia reversible transport (Extracellular)
   H+ [extracellular space] + Ammonium [periplasm] <-> Ammonium [extracellular space]

5. O2 transport diffusion  (Extracellular)
   O2 [periplasm] <-> O2 [extracellular space]